etl2_transposed_filled_constrained (YahyaFarooqi/AntiGEM): Membrane Lipid Metabolism
Organism: Bacillus subtilis subsp. subtilis str. 168
17 reactions and 10 genes.
The model file names no subsystems; reactions are grouped by the subsystem or pathway that their identifiers have in BiGG, VMH, KEGG or MetaCyc, so a group may be only a fragment of its pathway.

- Acetyl-CoA + Butanoyl-CoA ⇌ 3-Oxohexanoyl-CoA + CoA in the cytosol. Acetyl-CoA C-acyltransferase (butanoyl-CoA) (r) (EC 2.3.1.9, 2.3.1.16), encoded by fadA [BSU32830].
- 3-Oxohexanoyl-CoA + H+ + NADH ⇌ (S)-3-Hydroxyhexanoyl-CoA + NAD+ in the cytosol. 3-hydroxyacyl-CoA dehydrogenase (3-oxohexanoyl-CoA) (EC 1.1.1.35, 1.1.1.211), encoded by fadN [BSU32840].
- (S)-3-Hydroxyhexanoyl-CoA ⇌ H2O + Trans-Hex-2-enoyl-CoA in the cytosol. 3-hydroxyacyl-CoA dehydratase (3-hydroxyhexanoyl-CoA) (EC 4.2.1.17, 4.2.1.74), encoded by fadB [BSU28540] or ldeF [BSU18220].
- Acetyl-CoA + Hexanoyl-CoA (n-C6:0CoA) ⇌ 3-Oxooctanoyl-CoA + CoA in the cytosol. Acetyl-CoA C-acyltransferase (hexanoyl-CoA) (r) (EC 2.3.1.9), encoded by fadA [BSU32830].
- 3-Oxooctanoyl-CoA + H+ + NADH ⇌ (S)-3-Hydroxyoctanoyl-CoA + NAD+ in the cytosol. 3-hydroxyacyl-CoA dehydrogenase (3-oxooctanoyl-CoA) (EC 1.1.1.35, 1.1.1.211), encoded by fadN [BSU32840].
- (S)-3-Hydroxyoctanoyl-CoA ⇌ H2O + Trans-Oct-2-enoyl-CoA in the cytosol. 3-hydroxyacyl-CoA dehydratase (3-hydroxyoctanoyl-CoA) (EC 4.2.1.17, 4.2.1.74), encoded by ldeF [BSU18220] or fadB [BSU28540].
- Acetyl-CoA + Octanoyl-CoA (n-C8:0CoA) ⇌ 3-Oxodecanoyl-CoA + CoA in the cytosol. Acetyl-CoA C-acyltransferase (octanoyl-CoA) (r) (EC 2.3.1.9, 2.3.1.16), encoded by fadA [BSU32830].
- 3-Oxodecanoyl-CoA + H+ + NADH ⇌ (S)-3-Hydroxydecanoyl-CoA + NAD+ in the cytosol. 3-hydroxyacyl-CoA dehydrogenase (3-oxodecanoyl-CoA) (EC 1.1.1.35, 1.1.1.211), encoded by fadN [BSU32840].
- (S)-3-Hydroxydecanoyl-CoA ⇌ Trans-Dec-2-enoyl-CoA + H2O in the cytosol. 3-hydroxyacyl-CoA dehydratase (3-hydroxydecanoyl-CoA) (EC 4.2.1.17, 4.2.1.74), encoded by ldeF [BSU18220] or fadB [BSU28540].
- Acetyl-CoA + Tetradecanoyl-CoA (n-C14:0CoA) ⇌ 3-Oxohexadecanoyl-CoA + CoA in the cytosol. Acetyl-CoA C-acyltransferase (tetradecanoyl-CoA) (r) (EC 2.3.1.9, 2.3.1.16, 2.3.1.155), encoded by fadA [BSU32830].
- 3-Oxohexadecanoyl-CoA + H+ + NADH ⇌ (S)-3-Hydroxyhexadecanoyl-CoA + NAD+ in the cytosol. 3-hydroxyacyl-CoA dehydrogenase (3-oxohexadecanoyl-CoA) (EC 1.1.1.35, 1.1.1.211), encoded by fadN [BSU32840].
- (S)-3-Hydroxyhexadecanoyl-CoA ⇌ H2O + Trans-Hexadec-2-enoyl-CoA in the cytosol. 3-hydroxyacyl-CoA dehydratase (3-hydroxyhexadecanoyl-CoA) (EC 4.2.1.17, 4.2.1.74), encoded by ldeF [BSU18220] or fadB [BSU28540].
- 2 Acetyl-CoA ⇌ Acetoacetyl-CoA + CoA in the cytosol. Acetyl-CoA C-acetyltransferase (EC 2.3.1.9), encoded by mmgA [BSU24170].
- Acetyl-CoA + ATP + Bicarbonate → ADP + H+ + Malonyl CoA + Phosphate in the cytosol. Acetyl-CoA carboxylase (EC 6.4.1.2), encoded by accA [BSU29200] and accD [BSU29210] and accB [BSU24350] and accC [BSU24340] and birA [BSU22440].
- 3-Oxododecanoyl-CoA + H+ + NADH ⇌ (S)-3-Hydroxydodecanoyl-CoA + NAD+ in the cytosol. 3-hydroxyacyl-CoA dehydrogenase (3-oxododecanoyl-CoA) (EC 1.1.1.35, 1.1.1.211), encoded by fadN [BSU32840].
- 3-Oxotetradecanoyl-CoA + H+ + NADH ⇌ (S)-3-Hydroxytetradecanoyl-CoA + NAD+ in the cytosol. 3-hydroxyacyl-CoA dehydrogenase (3-oxotetradecanoyl-CoA) (EC 1.1.1.35, 1.1.1.211), encoded by fadN [BSU32840].
- (S)-3-Hydroxytetradecanoyl-CoA ⇌ H2O + Trans-Tetradec-2-enoyl-CoA in the cytosol. 3-hydroxyacyl-CoA dehydratase (3-hydroxytetradecanoyl-CoA) (EC 4.2.1.17, 4.2.1.74), encoded by ldeF [BSU18220] or fadB [BSU28540].